Folate Metabolism in an organism or community that the file does not name
Subsystem of GCF_964250005.1 (pascalaldo/bigg_models_data), a genome-scale metabolic model of an organism or community that the file does not name. It holds 6 reactions and 5 genes.
The model file names no subsystems; reactions are grouped by the subsystem or pathway that their identifiers have in BiGG, VMH, KEGG or MetaCyc, so a group may be only a fragment of its pathway.

- Folate + NADPH + H+ → 7,8-Dihydrofolate + NADP+ in the cytosol. Folate reductase (EC 1.5.1.3), encoded by CLOINNGCF_964250005_00625.
- ATP + Formate + 5,6,7,8-Tetrahydrofolate → 10-Formyltetrahydrofolate + ADP + Phosphate in the cytosol. Formate-tetrahydrofolate ligase (EC 6.3.4.3), encoded by CLOINNGCF_964250005_02895 or CLOINNGCF_964250005_13295.
- H2O + 5,10-Methenyltetrahydrofolate ⇌ 10-Formyltetrahydrofolate + H+ in the cytosol. Methenyltetrahydrofolate cyclohydrolase (EC 1.5.1.15, 3.5.4.9), encoded by CLOINNGCF_964250005_02895 or CLOINNGCF_964250005_13295.
- Glycolaldehyde + H2O + NAD+ → Glycolate + 2 H+ + NADH in the cytosol. Glycolaldehyde dehydrogenase (EC 1.2.1.21), encoded by CLOINNGCF_964250005_13555.
- 5,10-Methylenetetrahydrofolate + NADP+ ⇌ 5,10-Methenyltetrahydrofolate + NADPH in the cytosol. Methylenetetrahydrofolate dehydrogenase (NADP) (EC 1.5.1.5), encoded by CLOINNGCF_964250005_02895.
- 2 H+ + 5,10-Methylenetetrahydrofolate + NADPH → 5-Methyltetrahydrofolate + NADP+ in the cytosol. 5 10 methylenetetrahydrofolatereductase  NADPH (EC 1.5.1.20), encoded by CLOINNGCF_964250005_15980.